One subsystem of AGORA2 Enterococcus faecium 9830565 4, a genome-scale metabolic model of Enterococcus faecium 9830565 4, version 2.01: 19 reactions and 2 genes.

- chorismate ⇌ Isochorismate in the cytosol. isochorismate synthase (EC 5.4.99.6), no gene assigned.
- 2-Oxoglutarate + H+ + Isochorismate ⇌ 2-Succinyl-6-hydroxy-2,4-cyclohexadiene-1-carboxylate + CO2 + Pyruvate in the cytosol. 2 succinyl 6 hydroxy 2 4 cyclohexadiene 1 carboxylate synthase (EC 4.2.99.20, 2.2.1.9), no gene assigned.
- 2-Succinyl-6-hydroxy-2,4-cyclohexadiene-1-carboxylate → H2O + o-Succinylbenzoate in the cytosol. O-succinylbenzoate-CoA synthase (EC 4.2.1.-), no gene assigned.
- ATP + CoA + o-Succinylbenzoate → AMP + Diphosphate + O-Succinylbenzoyl-CoA in the cytosol. o-succinylbenzoate-CoA ligase (EC 6.2.1.26), no gene assigned.
- H+ + O-Succinylbenzoyl-CoA → 1,4-Dihydroxy-2-naphthoyl-CoA + H2O in the cytosol. 1,4-dihydroxy-2-naphthoyl-CoA synthase, no gene assigned.
- 1,4-Dihydroxy-2-naphthoyl-CoA + H2O → CoA + 1,4-Dihydroxy-2-naphthoate + H+ in the cytosol. 1,4-dihydroxy-2-naphthoyl-CoA hydrolase, no gene assigned.
- 1,4-Dihydroxy-2-naphthoate + all-trans-Octaprenyl diphosphate → 2-Demethylmenaquinone 8 + CO2 + H+ + Diphosphate in the cytosol. 1,4-dihydroxy-2-naphthoate octaprenyltransferase, encoded by 1157437.3.149.peg.
- 2-Demethylmenaquinone 8 + S-Adenosyl-L-methionine ⇌ S-Adenosyl-L-homocysteine + H+ + Menaquinone 8 in the cytosol. S-adenosylmethione:2-demthylmenaquinone methyltransferase (menaquinone 8), no gene assigned.
- S-Adenosyl-L-homocysteine + Menaquinol 7 + NADP+ → 2-Demethylmenaquinone 7 + S-Adenosyl-L-methionine + NADPH in the cytosol. S-adenosylmethione,2-demthylmenaquinone methyltransferase (menaquinone 7), no gene assigned.
- 2-Demethylmenaquinone 7 + CO2 + NADH + Diphosphate → 1,4-Dihydroxy-2-naphthoate + all-trans-Heptaprenyl diphosphate + NAD+ in the cytosol. 1,4-dihydroxy-2-naphthoate polyprenyltransferase (EC 2.5.1.74), no gene assigned.
- 1,4-Dihydroxy-2-naphthoate + H+ + all-trans-Octaprenyl diphosphate → 2-Demethylmenaquinol 8 + CO2 + Diphosphate in the cytosol. 1,4-dihydroxy-2-naphthoate octaprenyltransferase (EC 2.5.1.74), no gene assigned.
- 2-Demethylmenaquinol 8 + S-Adenosyl-L-methionine → S-Adenosyl-L-homocysteine + H+ + Menaquinol 8 in the cytosol. S-adenosylmethione:2-demthylmenaquinole methyltransferase (menaquinone 8) (EC 2.1.1.163), no gene assigned.
- 2-Octaprenyl-3-methyl-5-hydroxy-6-methoxy-1,4-benzoquinol + S-Adenosyl-L-methionine → S-Adenosyl-L-homocysteine + H+ + Ubiquinol-8 in the cytosol. 3-Dimethylubiquinonol 3-methyltransferase (EC 2.1.1.64), no gene assigned.
- 2-Octaprenyl-6-methoxy-1,4-benzoquinol + S-Adenosyl-L-methionine → 2-Octaprenyl-3-methyl-6-methoxy- 1,4-benzoquinol + S-Adenosyl-L-homocysteine + H+ in the cytosol. 2-Octaprenyl-6-methoxy-benzoquinol methylase (EC 2.1.1.201), no gene assigned.
- 2-Octaprenyl-3-methyl-6-methoxy- 1,4-benzoquinol + 2 ATP + 3 H2O + NAD+ → 2-Octaprenyl-3-methyl-5-hydroxy-6-methoxy-1,4-benzoquinol + 2 ADP + 3 H+ + NADH + 2 phosphate in the cytosol. 2-Octaprenyl-3-methyl-6-methoxy-1,4-benzoquinol hydroxylase (anaerobic) (EC 1.14.13.-), no gene assigned.
- O-Succinylbenzoyl-CoA → CoA + 1,4-Dihydroxy-2-naphthoate in the cytosol. naphthoate synthase (EC 4.1.3.36), no gene assigned.
- 2-Octaprenyl-6-methoxyphenol + 2 ATP + 3 H2O + NAD+ → 2-Octaprenyl-6-methoxy-1,4-benzoquinol + 2 ADP + 3 H+ + NADH + 2 phosphate in the cytosol. 2-octaprenyl-6-methoxyphenol hydroxylase (anaerobic) (EC 1.14.13.-), no gene assigned.
- 3-Octaprenyl-4-hydroxybenzoate + H+ → 2-Octaprenylphenol + CO2 in the cytosol. Octaprenyl-hydroxybenzoate decarboxylase (EC 4.1.1.-), encoded by 1157437.3.543_6.peg.
- 2-Octaprenylphenol + 2 ATP + 3 H2O + NAD+ → 2-Octaprenyl-6-hydroxyphenol + 2 ADP + 3 H+ + NADH + 2 phosphate in the cytosol. 2-Octaprenylphenol hydroxylase (anaerobic), no gene assigned.

Subsystem: Ubiquinone and other terpenoid-quinone biosynthesis